Citric Acid Cycle in an organism or community that the file does not name
Subsystem of GCF_964239495.1 (pascalaldo/bigg_models_data), a genome-scale metabolic model of an organism or community that the file does not name. It holds 7 reactions and 6 genes.
The model file names no subsystems; reactions are grouped by the subsystem or pathway that their identifiers have in BiGG, VMH, KEGG or MetaCyc, so a group may be only a fragment of its pathway.

reaction | equation | compartment | EC | gene rule | PMID
FUM: Fumarase | Fumarate + H2O <-> L-Malate | cytosol | 4.2.1.2 | CLOINNGCF_964239495_08925 | -
MDH: Malate dehydrogenase | L-Malate + NAD+ <-> H+ + NADH + Oxaloacetate | cytosol | 1.1.1.299, 1.1.1.37 | CLOINNGCF_964239495_16030 | -
CS: Citrate synthase | Acetyl-CoA + H2O + Oxaloacetate -> Citrate + CoA + H+ | cytosol | 2.3.3.1, 2.3.3.16, 2.3.3.3 | CLOINNGCF_964239495_04105 or CLOINNGCF_964239495_17340 | -
ACONT: Aconitate hydratase | Citrate <-> Isocitrate | cytosol | 4.2.1.3 | CLOINNGCF_964239495_17345 | -
ACONTb: Aconitase (half-reaction B, Isocitrate hydro-lyase) | Cis-Aconitate + H2O <-> Isocitrate | cytosol | 4.2.1.3 | CLOINNGCF_964239495_17345 | -
ICDHyr: Isocitrate dehydrogenase (NADP) | Isocitrate + NADP+ <-> 2-Oxoglutarate + CO2 + NADPH | cytosol | 1.1.1.42 | CLOINNGCF_964239495_17335 | -
ACONTa: Aconitase (half-reaction A, Citrate hydro-lyase) | Citrate <-> Cis-Aconitate + H2O | cytosol | 4.2.1.3 | CLOINNGCF_964239495_17345 | -